One subsystem of Psychrobacter_sp__S23_bc19__testmultiplegenomes_RAST_fbamodel_SEED_model (TheMEMOLab/SalmonMicrobialGenomeAtlas_SMGA), a genome-scale metabolic model of Psychrobacter sp.: 9 reactions and 8 genes.
The model file names no subsystems; reactions are grouped by the subsystem or pathway that their identifiers have in BiGG, VMH, KEGG or MetaCyc, so a group may be only a fragment of its pathway.

reaction | equation | compartment | EC | gene rule | PMID
D ribulose 5 phosphate formate lyase L 3 4 dihydroxybutan 2 one 4 phosphate forming | D-Ribulose5-phosphate -> Formate + H+ + 3-4-dihydroxy-2-butanone4-phosphate | cytosol_0 | 4.1.99.12 | Psychrobacter_sp._S23_bc19__testmultiplegenomes.RAST.CDS.2737 or Psychrobacter_sp._S23_bc19__testmultiplegenomes.RAST.CDS.2006 or Psychrobacter_sp._S23_bc19__testmultiplegenomes.RAST.CDS.2005 | -
5 amino 6 D ribitylaminouracil butanedionetransferase | 4--1-D-Ribitylamino-5-aminouracil + 3-4-dihydroxy-2-butanone4-phosphate -> 2 H2O + Phosphate + H+ + 6-7-Dimethyl-8--1-D-ribityllumazine | cytosol_0 | 2.5.1.78 | Psychrobacter_sp._S23_bc19__testmultiplegenomes.RAST.CDS.2997 | -
6 7 Dimethyl 8 1 D ribityllumazine 6 7 dimethyl 8 1 D ribityllumazine 2 3 butanediyltransferase | H+ + 2 6-7-Dimethyl-8--1-D-ribityllumazine -> Riboflavin + 4--1-D-Ribitylamino-5-aminouracil | cytosol_0 | 2.5.1.9 | Psychrobacter_sp._S23_bc19__testmultiplegenomes.RAST.CDS.2889 | -
ATP:riboflavin 5'-phosphotransferase | ATP + Riboflavin <-> ADP + FMN + H+ | cytosol_0 | 2.7.1.26 | Psychrobacter_sp._S23_bc19__testmultiplegenomes.RAST.CDS.296 | -
ATP:FMN adenylyltransferase | ATP + FMN -> PPi + FAD | cytosol_0 | 2.7.7.2 | Psychrobacter_sp._S23_bc19__testmultiplegenomes.RAST.CDS.296 | -
GTP 7 8 8 9 dihydrolase diphosphate forming | 3 H2O + GTP -> PPi + Formate + 3 H+ + 2,5-Diamino-6-(5'-phosphoribosylamino)-4-pyrimidineone | cytosol_0 | 3.5.4.25 | Psychrobacter_sp._S23_bc19__testmultiplegenomes.RAST.CDS.2006 or Psychrobacter_sp._S23_bc19__testmultiplegenomes.RAST.CDS.2532 or Psychrobacter_sp._S23_bc19__testmultiplegenomes.RAST.CDS.2005 or Psychrobacter_sp._S23_bc19__testmultiplegenomes.RAST.CDS.2737 | -
2 5 Diamino 6 hydroxy 4 5 phosphoribosylamino pyrimidine 2 aminohydrolase | H2O + H+ + 2,5-Diamino-6-(5'-phosphoribosylamino)-4-pyrimidineone -> NH3 + 5-Amino-6--5-phosphoribosylaminouracil | cytosol_0 | 3.5.4.26 | Psychrobacter_sp._S23_bc19__testmultiplegenomes.RAST.CDS.2887 | -
5-amino-6-(5-phosphoribitylamino)uracil:NADP+ 1'-oxidoreductase | NADP + 5-Amino-6--5-phosphoribitylaminouracil <-> NADPH + H+ + 5-Amino-6--5-phosphoribosylaminouracil | cytosol_0 | 1.1.1.193 | Psychrobacter_sp._S23_bc19__testmultiplegenomes.RAST.CDS.2887 | -
2,5-diamino-6-ribitylamino-4(3H)-pyrimidinone 5'-phosphate deaminase | H2O + H+ + 2,5-diamino-6-ribitylamino-4(3H)-pyrimidinone 5'-phosphate -> NH3 + 5-Amino-6--5-phosphoribitylaminouracil | cytosol_0 | 3.5.4.- | Psychrobacter_sp._S23_bc19__testmultiplegenomes.RAST.CDS.2887 | -

Subsystem: Riboflavin metabolism